Anaplerotic Reactions in an organism or community that the file does not name
Subsystem of P1_C10 (Mvgnu/glyclact), a genome-scale metabolic model of an organism or community that the file does not name. It holds 8 reactions and 11 genes.
The model file names no subsystems; reactions are grouped by the subsystem or pathway that their identifiers have in BiGG, VMH, KEGG or MetaCyc, so a group may be only a fragment of its pathway.

reaction | equation | compartment | EC | gene rule | PMID
Isocitrate lyase | Isocitrate => Glyoxylate + Succinate | cytosol | 4.1.3.1 | NLLLEJLF_04053 | -
Malate synthase | Acetyl-CoA + Glyoxylate + H2O => CoA + H+ + L-Malate | cytosol | 2.3.3.9 | NLLLEJLF_04052 | -
Malic enzyme (NAD) | L-Malate + NAD+ => CO2 + NADH + Pyruvate | cytosol | 1.1.1.38, 1.1.1.39 | NLLLEJLF_00652 | -
Malic enzyme (NADP) | L-Malate + NADP+ => CO2 + NADPH + Pyruvate | cytosol | 1.1.1.40 | NLLLEJLF_03866 | -
Inorganic diphosphatase | H2O + Diphosphate => H+ + 2 Phosphate | cytosol | 3.6.1.1 | NLLLEJLF_00579 or NLLLEJLF_02387 or NLLLEJLF_03506 or NLLLEJLF_03834 | -
Inorganic triphosphatase | H2O + Inorganic triphosphate => H+ + Phosphate + Diphosphate | cytosol | 3.6.1.25 | NLLLEJLF_03506 or NLLLEJLF_03834 | -
Phosphoenolpyruvate carboxylase | CO2 + H2O + Phosphoenolpyruvate => H+ + Oxaloacetate + Phosphate | cytosol | 4.1.1.31 | NLLLEJLF_03930 | -
Phosphoenolpyruvate carboxykinase | ATP + Oxaloacetate => ADP + CO2 + Phosphoenolpyruvate | cytosol | 4.1.1.49 | NLLLEJLF_02524 or NLLLEJLF_04338 | -

Genes: NLLLEJLF_04053, NLLLEJLF_04052, NLLLEJLF_00652, NLLLEJLF_03866, NLLLEJLF_00579, NLLLEJLF_02387, NLLLEJLF_03506, NLLLEJLF_03834, NLLLEJLF_03930, NLLLEJLF_02524, NLLLEJLF_04338